One subsystem of SRR9274579.asm1 (Gibbons-Lab/2021_microbiome_course_data), a genome-scale metabolic model of an organism or community that the file does not name: 8 reactions and 10 genes.
The model file names no subsystems; reactions are grouped by the subsystem or pathway that their identifiers have in BiGG, VMH, KEGG or MetaCyc, so a group may be only a fragment of its pathway.

reaction | equation | compartment | EC | gene rule | PMID
CHOLD3 | Choline + NADP+ → Betaine aldehyde + H+ + NADPH | cytosol | - | k141_189_40 or k141_558_76 | -
Betaine-aldehyde dehydrogenase | Betaine aldehyde + H2O + NAD+ → Glycine betaine + 2 H+ + NADH | cytosol | 1.2.1.8 | k141_1117_18 | -
L-cysteine | Hydrogen sulfide + L-Serine ⇌ L-Cysteine + H2O | cytosol | 4.2.1.22, 4.4.1.1 | k141_260_100 | -
Glycine-cleavage complex | Glycine + H+ + Lipoylprotein S2X → S Aminomethyldihydrolipoylprotein CH6NS2X + CO2 | cytosol | 1.4.4.2 | k141_1247_118 and k141_558_25 | -
2-Oxobutanoate dehydrogenase, cytosolic | 2-Oxobutanoate + CoA + NAD+ → CO2 + NADH + Propanoyl-CoA | cytosol | - | (k141_1188_90 and k141_5_16) or (k141_558_25 and k141_5_16) | -
SERDA | L-Serine → 2-aminoprop-2-enoate + H2O + H+ | cytosol | - | k141_1188_64 | -
APDH | 2-aminoprop-2-enoate + H2O + H+ → Ammonium + Pyruvate | cytosol | - | - | -
L-serine ammonia-lyase | L-Serine → H+ + Ammonia + Pyruvate | cytosol | 4.3.1.15, 4.3.1.17, 4.3.1.19 | k141_1016_1 | -

Genes: k141_1117_18, k141_189_40, k141_558_76, k141_260_100, k141_1247_118, k141_558_25, k141_1188_90, k141_5_16, k141_1188_64, k141_1016_1

Subsystem: Glycine, serine and threonine metabolism